beta-Alanine Metabolism (SMP0436798)

Organism: Methylobacterium radiotolerans JCM 2831
Category: Metabolite Pathway / Metabolic
Propagated by homology from SMP0000915

Summary:
Beta-Alanine metabolism starts as a product of aspartate metabolism. Aspartate is decarboxylated by aspartate 1-decarboxylase, releasing carbon dioxide and beta-alanine. Beta-Alanine is then metabolized through a pantothenate synthease resulting in pantothenic acid. Pantothenic acid then undergoes phosphorylation through an ATP-driven pantothenate kinase, resulting in D-4-phosphopantothenate. Pantothenate, vitamin B5, is a precursor for synthesis of 4'-phosphopantetheine moiety of coenzyme A and acyl carrier protein. Plants and microorganisms can synthesize pantothenate de novo, but animals must obtain it from diet. Enzymes of beta-alanine metabolism are targets for anti-microbial drugs.